Recon3D (draeger-lab/ModelPolisher): Heme degradation
Organism: Homo sapiens
4 reactions and 5 genes.

- 3 Oxygen + 5 H+ + 3 NADPH + Protoheme -> 3 H2O + 3 NADP+ + Biliverdin + Carbon Monoxide + Iron (Fe2+) in the cytosol. Heme Oxygenase 1 (EC 1.14.99.3), encoded by HMOX1 or HMOX2. PMID 16356137. TDV (4/28/2004) There are conflicting data on how many moles of NADPH consumed per mole of Biliverdine (Tenhunen 1969, Ryter, 2000). Heme oxygenase is a well known enzyme
- H+ + NADPH + Biliverdin -> NADP+ + Bilirubin in the cytosol. NAD (P)H Biliverdin Reductase (EC 1.3.1.24), encoded by BLVRB or BLVRA. PMID 12456881, 7656592, 8117274.
- Bilirubin + Uridine-5'-Diphosphate-Glucuronate <-> Uridine Diphosphate + Mono(Glucosyluronic Acid)Bilirubin in the cytosol. UDP-Glucuronosyltransferase 1-10 Precursor, Cytosol, no gene assigned. PMID 21749716. taken from RBC model
- Mono(Glucosyluronic Acid)Bilirubin + Uridine-5'-Diphosphate-Glucuronate -> Bis(Beta-Glucosyluronate)Bilirubin + Uridine Diphosphate in the endoplasmic reticulum. Bilirubin Di-Glucuronide Production, encoded by UGT1A8. PMID 6806320, 19880533. production of bilirubin-di-glucuronide in the enterocyte. It is then released into the lumen.